# Metabolic pathways - Geobacillus thermoleovorans CCB_US3_UF5 (part 1 of 4)
KEGG pathway gte01100
Organism: Geobacillus thermoleovorans CCB_US3_UF5 (Prokaryotes > Bacteria > Bacilli > Geobacillus)
Genes are placed on KEGG's reference pathway by orthology. The organism may not use every step.
Only part of this genome's gene assignments is listed here.
Class: Pathway map

Fatty acid biosynthesis, elongation (module M00083, complete in this genome):
1. Acetyl-[acyl-carrier protein] + Malonyl-[acyl-carrier protein] <=> Acetoacetyl-[acp]. Acetyl-[acyl-carrier protein] + Malonyl-[acyl-carrier protein] <=> Acetoacetyl-[acp] + CO2 + Acyl-carrier protein (R04355, EC 2.3.1.179). Catalysed by 3-oxoacyl-[acyl-carrier-protein] synthase II: GTCCBUS3UF5_19850, GTCCBUS3UF5_9590.
2. Acetoacetyl-[acp] <=> (3R)-3-Hydroxybutanoyl-[acyl-carrier protein]. (3R)-3-Hydroxybutanoyl-[acyl-carrier protein] + NADP+ <=> Acetoacetyl-[acp] + NADPH + H+ (R04533, EC 1.1.1.100). Catalysed by 3-oxoacyl-[acyl-carrier protein] reductase: GTCCBUS3UF5_13790, GTCCBUS3UF5_19870, GTCCBUS3UF5_30980.
3. (3R)-3-Hydroxybutanoyl-[acyl-carrier protein] <=> But-2-enoyl-[acyl-carrier protein]. (3R)-3-Hydroxybutanoyl-[acyl-carrier protein] <=> But-2-enoyl-[acyl-carrier protein] + H2O (R04428, EC 4.2.1.59). Catalysed by 3-hydroxyacyl-[acyl-carrier-protein] dehydratase: GTCCBUS3UF5_37410.
4. But-2-enoyl-[acyl-carrier protein] <=> Butyryl-[acp]. Reaction R04429 or R04430.
5. Butyryl-[acp] + Malonyl-[acyl-carrier protein] <=> 3-Oxohexanoyl-[acp]. Butyryl-[acp] + Malonyl-[acyl-carrier protein] <=> 3-Oxohexanoyl-[acp] + CO2 + Acyl-carrier protein (R04952, EC 2.3.1.179). Catalysed by 3-oxoacyl-[acyl-carrier-protein] synthase II: GTCCBUS3UF5_19850, GTCCBUS3UF5_9590.
6. 3-Oxohexanoyl-[acp] <=> (3R)-3-Hydroxyhexanoyl-[acyl-carrier protein]. (3R)-3-Hydroxyhexanoyl-[acyl-carrier protein] + NADP+ <=> 3-Oxohexanoyl-[acp] + NADPH + H+ (R04953, EC 1.1.1.100). Catalysed by 3-oxoacyl-[acyl-carrier protein] reductase: GTCCBUS3UF5_13790, GTCCBUS3UF5_19870, GTCCBUS3UF5_30980.
7. (3R)-3-Hydroxyhexanoyl-[acyl-carrier protein] <=> trans-Hex-2-enoyl-[acp]. (3R)-3-Hydroxyhexanoyl-[acyl-carrier protein] <=> trans-Hex-2-enoyl-[acp] + H2O (R04954, EC 4.2.1.59). Catalysed by 3-hydroxyacyl-[acyl-carrier-protein] dehydratase: GTCCBUS3UF5_37410.
8. trans-Hex-2-enoyl-[acp] <=> Hexanoyl-[acp]. Reaction R04955 or R04956.
9. Hexanoyl-[acp] + Malonyl-[acyl-carrier protein] <=> 3-Oxooctanoyl-[acp]. Hexanoyl-[acp] + Malonyl-[acyl-carrier protein] <=> 3-Oxooctanoyl-[acp] + CO2 + Acyl-carrier protein (R04957, EC 2.3.1.179). Catalysed by 3-oxoacyl-[acyl-carrier-protein] synthase II: GTCCBUS3UF5_19850, GTCCBUS3UF5_9590.
10. 3-Oxooctanoyl-[acp] <=> (3R)-3-Hydroxyoctanoyl-[acyl-carrier protein]. (3R)-3-Hydroxyoctanoyl-[acyl-carrier protein] + NADP+ <=> 3-Oxooctanoyl-[acp] + NADPH + H+ (R04536, EC 1.1.1.100). Catalysed by 3-oxoacyl-[acyl-carrier protein] reductase: GTCCBUS3UF5_13790, GTCCBUS3UF5_19870, GTCCBUS3UF5_30980.
11. (3R)-3-Hydroxyoctanoyl-[acyl-carrier protein] <=> trans-Oct-2-enoyl-[acp]. (3R)-3-Hydroxyoctanoyl-[acyl-carrier protein] <=> trans-Oct-2-enoyl-[acp] + H2O (R04537, EC 4.2.1.59). Catalysed by 3-hydroxyacyl-[acyl-carrier-protein] dehydratase: GTCCBUS3UF5_37410.
12. trans-Oct-2-enoyl-[acp] <=> Octanoyl-[acp]. Reaction R04958 or R04959.
13. Octanoyl-[acp] + Malonyl-[acyl-carrier protein] <=> 3-Oxodecanoyl-[acp]. Octanoyl-[acp] + Malonyl-[acyl-carrier protein] <=> 3-Oxodecanoyl-[acp] + CO2 + Acyl-carrier protein (R04960, EC 2.3.1.179). Catalysed by 3-oxoacyl-[acyl-carrier-protein] synthase II: GTCCBUS3UF5_19850, GTCCBUS3UF5_9590.
14. 3-Oxodecanoyl-[acp] <=> (3R)-3-Hydroxydecanoyl-[acyl-carrier protein]. (3R)-3-Hydroxydecanoyl-[acyl-carrier protein] + NADP+ <=> 3-Oxodecanoyl-[acp] + NADPH (R04534, EC 1.1.1.100). Catalysed by 3-oxoacyl-[acyl-carrier protein] reductase: GTCCBUS3UF5_13790, GTCCBUS3UF5_19870, GTCCBUS3UF5_30980.
15. (3R)-3-Hydroxydecanoyl-[acyl-carrier protein] <=> trans-Dec-2-enoyl-[acp]. (3R)-3-Hydroxydecanoyl-[acyl-carrier protein] <=> trans-Dec-2-enoyl-[acp] + H2O (R04535, EC 4.2.1.59). Catalysed by 3-hydroxyacyl-[acyl-carrier-protein] dehydratase: GTCCBUS3UF5_37410.
16. trans-Dec-2-enoyl-[acp] <=> Decanoyl-[acp]. Reaction R04961 or R04962.
17. Decanoyl-[acp] + Malonyl-[acyl-carrier protein] <=> 3-Oxododecanoyl-[acp]. Decanoyl-[acp] + Malonyl-[acyl-carrier protein] <=> 3-Oxododecanoyl-[acp] + CO2 + Acyl-carrier protein (R04963, EC 2.3.1.179). Catalysed by 3-oxoacyl-[acyl-carrier-protein] synthase II: GTCCBUS3UF5_19850, GTCCBUS3UF5_9590.
18. 3-Oxododecanoyl-[acp] <=> (3R)-3-Hydroxydodecanoyl-[acyl-carrier protein]. (3R)-3-Hydroxydodecanoyl-[acyl-carrier protein] + NADP+ <=> 3-Oxododecanoyl-[acp] + NADPH + H+ (R04964, EC 1.1.1.100). Catalysed by 3-oxoacyl-[acyl-carrier protein] reductase: GTCCBUS3UF5_13790, GTCCBUS3UF5_19870, GTCCBUS3UF5_30980.
19. (3R)-3-Hydroxydodecanoyl-[acyl-carrier protein] <=> trans-Dodec-2-enoyl-[acp]. (3R)-3-Hydroxydodecanoyl-[acyl-carrier protein] <=> trans-Dodec-2-enoyl-[acp] + H2O (R04965, EC 4.2.1.59). Catalysed by 3-hydroxyacyl-[acyl-carrier-protein] dehydratase: GTCCBUS3UF5_37410.
20. trans-Dodec-2-enoyl-[acp] <=> Dodecanoyl-[acyl-carrier protein]. Reaction R04724 or R04725.
21. Dodecanoyl-[acyl-carrier protein] + Malonyl-[acyl-carrier protein] <=> 3-Oxotetradecanoyl-[acp]. Dodecanoyl-[acyl-carrier protein] + Malonyl-[acyl-carrier protein] <=> 3-Oxotetradecanoyl-[acp] + CO2 + Acyl-carrier protein (R04726, EC 2.3.1.179). Catalysed by 3-oxoacyl-[acyl-carrier-protein] synthase II: GTCCBUS3UF5_19850, GTCCBUS3UF5_9590.
22. 3-Oxotetradecanoyl-[acp] <=> (3R)-3-Hydroxytetradecanoyl-[acyl-carrier protein]. (3R)-3-Hydroxytetradecanoyl-[acyl-carrier protein] + NADP+ <=> 3-Oxotetradecanoyl-[acp] + NADPH + H+ (R04566, EC 1.1.1.100). Catalysed by 3-oxoacyl-[acyl-carrier protein] reductase: GTCCBUS3UF5_13790, GTCCBUS3UF5_19870, GTCCBUS3UF5_30980.
23. (3R)-3-Hydroxytetradecanoyl-[acyl-carrier protein] <=> trans-Tetradec-2-enoyl-[acp]. (3R)-3-Hydroxytetradecanoyl-[acyl-carrier protein] <=> trans-Tetradec-2-enoyl-[acp] + H2O (R04568, EC 4.2.1.59). Catalysed by 3-hydroxyacyl-[acyl-carrier-protein] dehydratase: GTCCBUS3UF5_37410.
24. trans-Tetradec-2-enoyl-[acp] <=> Tetradecanoyl-[acp]. Reaction R04966 or R04967.
25. Tetradecanoyl-[acp] + Malonyl-[acyl-carrier protein] <=> 3-Oxohexadecanoyl-[acp]. Tetradecanoyl-[acp] + Malonyl-[acyl-carrier protein] <=> 3-Oxohexadecanoyl-[acp] + CO2 + Acyl-carrier protein (R04968, EC 2.3.1.179). Catalysed by 3-oxoacyl-[acyl-carrier-protein] synthase II: GTCCBUS3UF5_19850, GTCCBUS3UF5_9590.
26. 3-Oxohexadecanoyl-[acp] <=> (3R)-3-Hydroxypalmitoyl-[acyl-carrier protein]. (3R)-3-Hydroxypalmitoyl-[acyl-carrier protein] + NADP+ <=> 3-Oxohexadecanoyl-[acp] + NADPH + H+ (R04543, EC 1.1.1.100). Catalysed by 3-oxoacyl-[acyl-carrier protein] reductase: GTCCBUS3UF5_13790, GTCCBUS3UF5_19870, GTCCBUS3UF5_30980.
27. (3R)-3-Hydroxypalmitoyl-[acyl-carrier protein] <=> trans-Hexadec-2-enoyl-[acp]. (3R)-3-Hydroxypalmitoyl-[acyl-carrier protein] <=> trans-Hexadec-2-enoyl-[acp] + H2O (R04544, EC 4.2.1.59). Catalysed by 3-hydroxyacyl-[acyl-carrier-protein] dehydratase: GTCCBUS3UF5_37410.
28. trans-Hexadec-2-enoyl-[acp] <=> Hexadecanoyl-[acp]. Reaction R04969 or R04970.

Glycolysis (Embden-Meyerhof pathway), glucose => pyruvate (module M00001, complete in this genome):
1. alpha-D-Glucose <=> alpha-D-Glucose 6-phosphate. ATP + alpha-D-Glucose <=> ADP + alpha-D-Glucose 6-phosphate (R01786, EC 2.7.1.2). Catalysed by glucokinase: GTCCBUS3UF5_27560.
2. alpha-D-Glucose 6-phosphate <=> D-Fructose 6-phosphate (R13199, EC 5.3.1.9). Catalysed by glucose-6-phosphate isomerase: GTCCBUS3UF5_32730.
3. D-Fructose 6-phosphate <=> D-Fructose 1,6-bisphosphate. ATP + D-Fructose 6-phosphate <=> ADP + D-Fructose 1,6-bisphosphate (R00756, EC 2.7.1.11). Catalysed by 6-phosphofructokinase 1: GTCCBUS3UF5_30850.
4. D-Fructose 1,6-bisphosphate <=> Glycerone phosphate + D-Glyceraldehyde 3-phosphate (R01068, EC 4.1.2.13). Catalysed by fructose-bisphosphate aldolase, class II: GTCCBUS3UF5_38010.
5. Glycerone phosphate <=> D-Glyceraldehyde 3-phosphate. D-Glyceraldehyde 3-phosphate <=> Glycerone phosphate (R01015, EC 5.3.1.1). Catalysed by triosephosphate isomerase (TIM): GTCCBUS3UF5_34220.
6. D-Glyceraldehyde 3-phosphate <=> 3-Phospho-D-glyceroyl phosphate. D-Glyceraldehyde 3-phosphate + Orthophosphate + NAD+ <=> 3-Phospho-D-glyceroyl phosphate + NADH + H+ (R01061, EC 1.2.1.12, 1.2.1.59). Catalysed by glyceraldehyde 3-phosphate dehydrogenase (phosphorylating): GTCCBUS3UF5_34240; glyceraldehyde-3-phosphate dehydrogenase (NAD(P)+) (phosphorylating): GTCCBUS3UF5_30710. Alternatively: D-Glyceraldehyde 3-phosphate + Orthophosphate + NADP+ <=> 3-Phospho-D-glyceroyl phosphate + NADPH + H+ (R01063, EC 1.2.1.59). Catalysed by glyceraldehyde-3-phosphate dehydrogenase (NAD(P)+) (phosphorylating): GTCCBUS3UF5_30710.
7. 3-Phospho-D-glyceroyl phosphate <=> 3-Phospho-D-glycerate. ATP + 3-Phospho-D-glycerate <=> ADP + 3-Phospho-D-glyceroyl phosphate (R01512, EC 2.7.2.3). Catalysed by phosphoglycerate kinase: GTCCBUS3UF5_34230.
8. 3-Phospho-D-glycerate <=> 2-Phospho-D-glycerate. 2-Phospho-D-glycerate <=> 3-Phospho-D-glycerate (R01518, EC 5.4.2.12). Catalysed by 2,3-bisphosphoglycerate-independent phosphoglycerate mutase: GTCCBUS3UF5_34210.
9. 2-Phospho-D-glycerate <=> Phosphoenolpyruvate. 2-Phospho-D-glycerate <=> Phosphoenolpyruvate + H2O (R00658, EC 4.2.1.11). Catalysed by enolase 1/2/3: GTCCBUS3UF5_34200.
10. Phosphoenolpyruvate <=> Pyruvate. ATP + Pyruvate <=> ADP + Phosphoenolpyruvate (R00200, EC 2.7.1.40). Catalysed by pyruvate kinase: GTCCBUS3UF5_30840, GTCCBUS3UF5_33780.

Cobalamin biosynthesis, cobyrinate a,c-diamide => cobalamin (module M00122, complete in this genome):
1. Cob(II)yrinate a,c diamide <=> Adenosyl cobyrinate a,c diamide. 2 ATP + 2 Cob(II)yrinate a,c diamide + [Reduced NADPH---hemoprotein reductase] <=> 2 Triphosphate + 2 Adenosyl cobyrinate a,c diamide + [Oxidized NADPH---hemoprotein reductase] (R12184, EC 2.5.1.17). Catalysed by cob(I)alamin adenosyltransferase: GTCCBUS3UF5_25440; cob(I)alamin adenosyltransferase: GTCCBUS3UF5_20880.
2. Adenosyl cobyrinate a,c diamide <=> Adenosyl cobyrinate hexaamide. Adenosyl cobyrinate a,c diamide + 4 L-Glutamine + 4 ATP + 4 H2O <=> Adenosyl cobyrinate hexaamide + 4 L-Glutamate + 4 Orthophosphate + 4 ADP (R05225, EC 6.3.5.10). Catalysed by adenosylcobyric acid synthase: GTCCBUS3UF5_20910.
3. Adenosyl cobyrinate hexaamide <=> Adenosyl cobinamide. ATP + Adenosyl cobyrinate hexaamide + (R)-1-Aminopropan-2-ol <=> ADP + Orthophosphate + Adenosyl cobinamide (R07302, EC 6.3.1.10). Catalysed by adenosylcobinamide-phosphate synthase: GTCCBUS3UF5_25500.
4. Adenosyl cobinamide <=> Adenosyl cobinamide phosphate. Adenosyl cobinamide + ATP <=> Adenosyl cobinamide phosphate + ADP (R05221, EC 2.7.1.156). Catalysed by adenosylcobinamide kinase / adenosylcobinamide-phosphate guanylyltransferase: GTCCBUS3UF5_25450, GTCCBUS3UF5_25480. Alternatively: Adenosyl cobinamide + GTP <=> Adenosyl cobinamide phosphate + GDP (R06558, EC 2.7.1.156). Catalysed by adenosylcobinamide kinase / adenosylcobinamide-phosphate guanylyltransferase: GTCCBUS3UF5_25450, GTCCBUS3UF5_25480.
Alternative to steps 3-4: Adenosyl cobyrinate hexaamide <=> Adenosyl cobinamide phosphate. Adenosyl cobyrinate hexaamide + D-1-Aminopropan-2-ol O-phosphate + ATP <=> Adenosyl cobinamide phosphate + ADP + Orthophosphate (R06529, EC 6.3.1.10). Catalysed by adenosylcobinamide-phosphate synthase: GTCCBUS3UF5_25500.
5. Adenosyl cobinamide phosphate <=> Adenosine-GDP-cobinamide. Adenosyl cobinamide phosphate + GTP <=> Adenosine-GDP-cobinamide + Diphosphate (R05222, EC 2.7.7.62). Catalysed by adenosylcobinamide kinase / adenosylcobinamide-phosphate guanylyltransferase: GTCCBUS3UF5_25450, GTCCBUS3UF5_25480.
6. New starting compound: Dimethylbenzimidazole <=> N1-(5-Phospho-alpha-D-ribosyl)-5,6-dimethylbenzimidazole. Nicotinate D-ribonucleotide + Dimethylbenzimidazole <=> Nicotinate + N1-(5-Phospho-alpha-D-ribosyl)-5,6-dimethylbenzimidazole + H+ (R04148, EC 2.4.2.21). Catalysed by nicotinate-nucleotide--dimethylbenzimidazole phosphoribosyltransferase: GTCCBUS3UF5_20900.
7. N1-(5-Phospho-alpha-D-ribosyl)-5,6-dimethylbenzimidazole <=> alpha-Ribazole. N1-(5-Phospho-alpha-D-ribosyl)-5,6-dimethylbenzimidazole + H2O <=> alpha-Ribazole + Orthophosphate (R04594, EC 3.1.3.73). Catalysed by alpha-ribazole phosphatase: GTCCBUS3UF5_25460.
8. Adenosine-GDP-cobinamide + alpha-Ribazole <=> Cobamide coenzyme. Cobamide coenzyme + GMP <=> Adenosine-GDP-cobinamide + alpha-Ribazole (R05223, EC 2.7.8.26). Catalysed by adenosylcobinamide-GDP ribazoletransferase: GTCCBUS3UF5_25470.

Gluconeogenesis, oxaloacetate => fructose-6P (module M00003, complete in this genome):
1. Oxaloacetate <=> Phosphoenolpyruvate. ATP + Oxaloacetate <=> ADP + Phosphoenolpyruvate + CO2 (R00341, EC 4.1.1.49). Catalysed by phosphoenolpyruvate carboxykinase (ATP): GTCCBUS3UF5_32080.
2. Phosphoenolpyruvate <=> 2-Phospho-D-glycerate. Reaction R00658 (GTCCBUS3UF5_34200), as in step 9 of module M00001.
3. 2-Phospho-D-glycerate <=> 3-Phospho-D-glycerate. Reaction R01518 (GTCCBUS3UF5_34210), as in step 8 of module M00001.
4. 3-Phospho-D-glycerate <=> 3-Phospho-D-glyceroyl phosphate. Reaction R01512 (GTCCBUS3UF5_34230), as in step 7 of module M00001.
5. 3-Phospho-D-glyceroyl phosphate <=> D-Glyceraldehyde 3-phosphate. Reaction R01061 (GTCCBUS3UF5_34240, GTCCBUS3UF5_30710), as in step 6 of module M00001. Alternatively: Reaction R01063 (GTCCBUS3UF5_30710), as in step 6 of module M00001.
6. D-Glyceraldehyde 3-phosphate <=> Glycerone phosphate. Reaction R01015 (GTCCBUS3UF5_34220), as in step 5 of module M00001.
7. Glycerone phosphate + D-Glyceraldehyde 3-phosphate <=> D-Fructose 1,6-bisphosphate. Reaction R01068 (GTCCBUS3UF5_38010), as in step 4 of module M00001.
8. D-Fructose 1,6-bisphosphate <=> D-Fructose 6-phosphate. D-Fructose 1,6-bisphosphate + H2O <=> D-Fructose 6-phosphate + Orthophosphate (R00762, EC 3.1.3.11). Catalysed by fructose-1,6-bisphosphatase II: GTCCBUS3UF5_37980.

Heme biosynthesis, bacteria, glutamyl-tRNA => coproporphyrin III => heme (module M00926, complete in this genome):
1. L-Glutamyl-tRNA(Glu) <=> (S)-4-Amino-5-oxopentanoate. L-Glutamyl-tRNA(Glu) + NADPH + H+ <=> (S)-4-Amino-5-oxopentanoate + tRNA(Glu) + NADP+ (R04109, EC 1.2.1.70). Catalysed by glutamyl-tRNA reductase: GTCCBUS3UF5_29750.
2. (S)-4-Amino-5-oxopentanoate <=> 5-Aminolevulinate. 5-Aminolevulinate <=> (S)-4-Amino-5-oxopentanoate (R02272, EC 5.4.3.8). Catalysed by glutamate-1-semialdehyde 2,1-aminomutase: GTCCBUS3UF5_29700, GTCCBUS3UF5_5900.
3. 5-Aminolevulinate <=> Porphobilinogen. 2 5-Aminolevulinate <=> Porphobilinogen + 2 H2O (R00036, EC 4.2.1.24). Catalysed by porphobilinogen synthase: GTCCBUS3UF5_29710.
4. Porphobilinogen <=> Hydroxymethylbilane. 4 Porphobilinogen + H2O <=> Hydroxymethylbilane + 4 Ammonia (R00084, EC 2.5.1.61). Catalysed by hydroxymethylbilane synthase: GTCCBUS3UF5_29730.
5. Hydroxymethylbilane <=> Uroporphyrinogen III. Hydroxymethylbilane <=> Uroporphyrinogen III + H2O (R03165, EC 4.2.1.75). Catalysed by uroporphyrinogen-III synthase: GTCCBUS3UF5_21310, GTCCBUS3UF5_29720.
6. Uroporphyrinogen III <=> Coproporphyrinogen III. Uroporphyrinogen III <=> Coproporphyrinogen III + 4 CO2 (R03197, EC 4.1.1.37). Catalysed by uroporphyrinogen decarboxylase: GTCCBUS3UF5_7310.
7. Coproporphyrinogen III <=> Coproporphyrin III. Coproporphyrinogen III + 3 Oxygen <=> Coproporphyrin III + 3 Hydrogen peroxide (R04178, EC 1.3.3.15). Catalysed by protoporphyrinogen/coproporphyrinogen III oxidase: GTCCBUS3UF5_7330.
8. Coproporphyrin III <=> Fe-coproporphyrin III. Fe-coproporphyrin III + 2 H+ <=> Coproporphyrin III + Fe2+ (R11329, EC 4.99.1.9). Catalysed by protoporphyrin/coproporphyrin ferrochelatase: GTCCBUS3UF5_7320.
9. Fe-coproporphyrin III <=> Heme. Fe-coproporphyrin III + 2 Hydrogen peroxide <=> Heme + 2 CO2 + 4 H2O (R11522, EC 1.3.98.5). Catalysed by hydrogen peroxide-dependent heme synthase: GTCCBUS3UF5_38380.

Deoxyribonucleotide biosynthesis, ADP/GDP/CDP/UDP => dATP/dGTP/dCTP/dUTP (module M00053, complete in this genome):
1. ADP <=> dADP. dADP + Thioredoxin disulfide + H2O <=> Thioredoxin + ADP (R02017, EC 1.17.4.1). Catalysed by ribonucleoside-diphosphate reductase alpha chain: GTCCBUS3UF5_10820, GTCCBUS3UF5_27310; ribonucleoside-diphosphate reductase beta chain: GTCCBUS3UF5_10830, GTCCBUS3UF5_31160.
2. dADP <=> dATP. ATP + dADP <=> ADP + dATP (R01137, EC 2.7.4.6). Catalysed by nucleoside-diphosphate kinase: GTCCBUS3UF5_24970.
3. New starting compound: GDP <=> dGDP. dGDP + Thioredoxin disulfide + H2O <=> GDP + Thioredoxin (R02019, EC 1.17.4.1). Catalysed by ribonucleoside-diphosphate reductase alpha chain: GTCCBUS3UF5_10820, GTCCBUS3UF5_27310; ribonucleoside-diphosphate reductase beta chain: GTCCBUS3UF5_10830, GTCCBUS3UF5_31160.
4. dGDP <=> dGTP. ATP + dGDP <=> ADP + dGTP (R01857, EC 2.7.4.6). Catalysed by nucleoside-diphosphate kinase: GTCCBUS3UF5_24970.
5. New starting compound: CDP <=> dCDP. dCDP + Thioredoxin disulfide + H2O <=> Thioredoxin + CDP (R02024, EC 1.17.4.1). Catalysed by ribonucleoside-diphosphate reductase alpha chain: GTCCBUS3UF5_10820, GTCCBUS3UF5_27310; ribonucleoside-diphosphate reductase beta chain: GTCCBUS3UF5_10830, GTCCBUS3UF5_31160.
6. dCDP <=> dCTP. ATP + dCDP <=> ADP + dCTP (R02326, EC 2.7.4.6). Catalysed by nucleoside-diphosphate kinase: GTCCBUS3UF5_24970.
7. New starting compound: UDP <=> dUDP. dUDP + Thioredoxin disulfide + H2O <=> Thioredoxin + UDP (R02018, EC 1.17.4.1). Catalysed by ribonucleoside-diphosphate reductase alpha chain: GTCCBUS3UF5_10820, GTCCBUS3UF5_27310; ribonucleoside-diphosphate reductase beta chain: GTCCBUS3UF5_10830, GTCCBUS3UF5_31160.
8. dUDP <=> dUTP. ATP + dUDP <=> ADP + dUTP (R02331, EC 2.7.4.6). Catalysed by nucleoside-diphosphate kinase: GTCCBUS3UF5_24970.

Siroheme biosynthesis, glutamyl-tRNA => siroheme (module M00846, complete in this genome):
1. L-Glutamyl-tRNA(Glu) <=> (S)-4-Amino-5-oxopentanoate. Reaction R04109 (GTCCBUS3UF5_29750), as in step 1 of module M00926.
2. (S)-4-Amino-5-oxopentanoate <=> 5-Aminolevulinate. Reaction R02272 (GTCCBUS3UF5_29700, GTCCBUS3UF5_5900), as in step 2 of module M00926.
3. 5-Aminolevulinate <=> Porphobilinogen. Reaction R00036 (GTCCBUS3UF5_29710), as in step 3 of module M00926.
4. Porphobilinogen <=> Hydroxymethylbilane. Reaction R00084 (GTCCBUS3UF5_29730), as in step 4 of module M00926.
5. Hydroxymethylbilane <=> Uroporphyrinogen III. Reaction R03165 (GTCCBUS3UF5_21310, GTCCBUS3UF5_29720), as in step 5 of module M00926.
6. Uroporphyrinogen III <=> Precorrin 2. 2 S-Adenosyl-L-methionine + Uroporphyrinogen III <=> 2 S-Adenosyl-L-homocysteine + Precorrin 2 (R03194, EC 2.1.1.107). Catalysed by uroporphyrin-III C-methyltransferase: GTCCBUS3UF5_20890, GTCCBUS3UF5_5240.
7. Precorrin 2 <=> Sirohydrochlorin. Precorrin 2 + NAD+ <=> Sirohydrochlorin + NADH + H+ (R03947, EC 1.3.1.76). Catalysed by precorrin-2 dehydrogenase: GTCCBUS3UF5_5140.
8. Sirohydrochlorin <=> Siroheme. Siroheme + 2 H+ <=> Fe2+ + Sirohydrochlorin (R02864, EC 4.99.1.4). Catalysed by sirohydrochlorin ferrochelatase: GTCCBUS3UF5_5230.

Citrate cycle, first carbon oxidation, oxaloacetate => 2-oxoglutarate (module M00010, complete in this genome):
1. Oxaloacetate + Acetyl-CoA <=> Citrate. Citrate + CoA <=> Acetyl-CoA + H2O + Oxaloacetate (R00351, EC 2.3.3.1). Catalysed by citrate synthase: GTCCBUS3UF5_30810.
2. Citrate <=> Isocitrate. Citrate <=> cis-Aconitate + H2O (R01325, EC 4.2.1.3). Catalysed by aconitate hydratase: GTCCBUS3UF5_15490. Then: Isocitrate <=> cis-Aconitate + H2O (R01900, EC 4.2.1.3). Catalysed by aconitate hydratase: GTCCBUS3UF5_15490. Alternatively: Citrate <=> Isocitrate (R01324, EC 4.2.1.3). Catalysed by aconitate hydratase: GTCCBUS3UF5_15490.
3. Isocitrate <=> 2-Oxoglutarate. Isocitrate + NADP+ <=> Oxalosuccinate + NADPH + H+ (R01899, EC 1.1.1.42). Catalysed by isocitrate dehydrogenase: GTCCBUS3UF5_30800. Then: Oxalosuccinate <=> 2-Oxoglutarate + CO2 (R00268, EC 1.1.1.42). Catalysed by isocitrate dehydrogenase: GTCCBUS3UF5_30800. Alternatively: Isocitrate + NADP+ <=> 2-Oxoglutarate + CO2 + NADPH + H+ (R00267, EC 1.1.1.42). Catalysed by isocitrate dehydrogenase: GTCCBUS3UF5_30800.

Citrate cycle, second carbon oxidation, 2-oxoglutarate => oxaloacetate (module M00011, complete in this genome):
1. 2-Oxoglutarate + Enzyme N6-(lipoyl)lysine => [Dihydrolipoyllysine-residue succinyltransferase] S-succinyldihydrolipoyllysine. 2-Oxoglutarate + Thiamin diphosphate <=> 3-Carboxy-1-hydroxypropyl-ThPP + CO2 (R00621, EC 1.2.4.2). Catalysed by 2-oxoglutarate dehydrogenase E1 component: GTCCBUS3UF5_11980. Then: 3-Carboxy-1-hydroxypropyl-ThPP + Enzyme N6-(lipoyl)lysine <=> [Dihydrolipoyllysine-residue succinyltransferase] S-succinyldihydrolipoyllysine + Thiamin diphosphate (R03316, EC 1.2.4.2). Catalysed by 2-oxoglutarate dehydrogenase E1 component: GTCCBUS3UF5_11980. Alternatively: 2-Oxoglutarate + Enzyme N6-(lipoyl)lysine <=> [Dihydrolipoyllysine-residue succinyltransferase] S-succinyldihydrolipoyllysine + CO2 (R01700, EC 1.2.4.2). Catalysed by 2-oxoglutarate dehydrogenase E1 component: GTCCBUS3UF5_11980.
2. [Dihydrolipoyllysine-residue succinyltransferase] S-succinyldihydrolipoyllysine => Succinyl-CoA + Enzyme N6-(dihydrolipoyl)lysine. Reaction R02570.
3. Enzyme N6-(dihydrolipoyl)lysine <=> Enzyme N6-(lipoyl)lysine. Enzyme N6-(dihydrolipoyl)lysine + NAD+ <=> Enzyme N6-(lipoyl)lysine + NADH + H+ (R07618, EC 1.8.1.4). Catalysed by dihydrolipoyl dehydrogenase: GTCCBUS3UF5_12380, GTCCBUS3UF5_26700.
Alternative to steps 1-2: 2-Oxoglutarate <=> Succinyl-CoA. 2 Reduced ferredoxin + Succinyl-CoA + CO2 + 2 H+ <=> 2 Oxidized ferredoxin + 2-Oxoglutarate + CoA (R01197, EC 1.2.7.11, 1.2.7.3). Catalysed by 2-oxoglutarate/2-oxoacid ferredoxin oxidoreductase subunit alpha: GTCCBUS3UF5_14970; 2-oxoglutarate/2-oxoacid ferredoxin oxidoreductase subunit beta: GTCCBUS3UF5_14980.
4. Succinyl-CoA <=> Succinate. ATP + Succinate + CoA <=> ADP + Orthophosphate + Succinyl-CoA (R00405, EC 6.2.1.5). Catalysed by succinyl-CoA synthetase beta subunit: GTCCBUS3UF5_13990.
5. Succinate <=> Fumarate. Quinone + Succinate <=> Hydroquinone + Fumarate (R02164, EC 1.3.5.1). Catalysed by succinate dehydrogenase cytochrome b subunit: GTCCBUS3UF5_30010.
6. Fumarate <=> (S)-Malate. (S)-Malate <=> Fumarate + H2O (R01082, EC 4.2.1.2). Catalysed by fumarate hydratase, class I: GTCCBUS3UF5_5380; fumarate hydratase, class II: GTCCBUS3UF5_3330.
7. (S)-Malate <=> Oxaloacetate. (S)-Malate + NAD+ <=> Oxaloacetate + NADH + H+ (R00342, EC 1.1.1.37). Catalysed by malate dehydrogenase: GTCCBUS3UF5_30790. Alternatively: (S)-Malate + Quinone <=> Oxaloacetate + Hydroquinone (R00361, EC 1.1.5.4). Catalysed by malate dehydrogenase (quinone): GTCCBUS3UF5_16210.

Glyoxylate cycle (module M00012, complete in this genome):
1. Acetyl-CoA + Oxaloacetate <=> Citrate. Reaction R00351 (GTCCBUS3UF5_30810), as in step 1 of module M00010.
2. Citrate <=> cis-Aconitate. Reaction R01325 (GTCCBUS3UF5_15490), as in step 2 of module M00010.
3. cis-Aconitate <=> Isocitrate. Reaction R01900 (GTCCBUS3UF5_15490), as in step 2 of module M00010.
4. Isocitrate <=> Glyoxylate. Isocitrate <=> Succinate + Glyoxylate (R00479, EC 4.1.3.1). Catalysed by isocitrate/methylisocitrate lyase: GTCCBUS3UF5_7500.
5. Acetyl-CoA + Glyoxylate <=> (S)-Malate. (S)-Malate + CoA <=> Acetyl-CoA + H2O + Glyoxylate (R00472, EC 2.3.3.9). Catalysed by malate synthase: GTCCBUS3UF5_17690.
6. (S)-Malate <=> Oxaloacetate. Reaction R00342 (GTCCBUS3UF5_30790), as in step 7 of module M00011.

Pimeloyl-ACP biosynthesis, BioC-BioH pathway, malonyl-ACP => pimeloyl-ACP (module M00572, complete in this genome):
1. Malonyl-[acyl-carrier protein] <=> Malonyl-[acp] methyl ester. Reaction R09543.
2. Malonyl-[acp] methyl ester <=> 3-Ketoglutaryl-[acp] methyl ester. Malonyl-[acp] methyl ester + Malonyl-[acyl-carrier protein] <=> 3-Ketoglutaryl-[acp] methyl ester + CO2 + Acyl-carrier protein (R10115, EC 2.3.1.179). Catalysed by 3-oxoacyl-[acyl-carrier-protein] synthase II: GTCCBUS3UF5_19850, GTCCBUS3UF5_9590.
3. 3-Ketoglutaryl-[acp] methyl ester <=> 3-Hydroxyglutaryl-[acp] methyl ester. 3-Ketoglutaryl-[acp] methyl ester + NADPH + H+ <=> 3-Hydroxyglutaryl-[acp] methyl ester + NADP+ (R10116, EC 1.1.1.100). Catalysed by 3-oxoacyl-[acyl-carrier protein] reductase: GTCCBUS3UF5_13790, GTCCBUS3UF5_19870, GTCCBUS3UF5_30980.
4. 3-Hydroxyglutaryl-[acp] methyl ester <=> Enoylglutaryl-[acp] methyl ester. 3-Hydroxyglutaryl-[acp] methyl ester <=> Enoylglutaryl-[acp] methyl ester + H2O (R10117, EC 4.2.1.59). Catalysed by 3-hydroxyacyl-[acyl-carrier-protein] dehydratase: GTCCBUS3UF5_37410.
5. Enoylglutaryl-[acp] methyl ester <=> Glutaryl-[acp] methyl ester. Reaction R10118.
6. Glutaryl-[acp] methyl ester <=> 3-Ketopimeloyl-[acp] methyl ester. Glutaryl-[acp] methyl ester + Malonyl-[acyl-carrier protein] <=> 3-Ketopimeloyl-[acp] methyl ester + CO2 + Acyl-carrier protein (R10119, EC 2.3.1.179). Catalysed by 3-oxoacyl-[acyl-carrier-protein] synthase II: GTCCBUS3UF5_19850, GTCCBUS3UF5_9590.
7. 3-Ketopimeloyl-[acp] methyl ester <=> 3-Hydroxypimeloyl-[acp] methyl ester. 3-Ketopimeloyl-[acp] methyl ester + NADPH + H+ <=> 3-Hydroxypimeloyl-[acp] methyl ester + NADP+ (R10120, EC 1.1.1.100). Catalysed by 3-oxoacyl-[acyl-carrier protein] reductase: GTCCBUS3UF5_13790, GTCCBUS3UF5_19870, GTCCBUS3UF5_30980.
8. 3-Hydroxypimeloyl-[acp] methyl ester <=> Enoylpimeloyl-[acp] methyl ester. 3-Hydroxypimeloyl-[acp] methyl ester <=> Enoylpimeloyl-[acp] methyl ester + H2O (R10121, EC 4.2.1.59). Catalysed by 3-hydroxyacyl-[acyl-carrier-protein] dehydratase: GTCCBUS3UF5_37410.
9. Enoylpimeloyl-[acp] methyl ester <=> Pimeloyl-[acyl-carrier protein] methyl ester. Reaction R10122.
10. Pimeloyl-[acyl-carrier protein] methyl ester <=> Pimeloyl-[acyl-carrier protein]. Reaction R09725.

Riboflavin biosynthesis, plants and bacteria, GTP => riboflavin/FMN/FAD (module M00125, complete in this genome):
1. GTP <=> 2,5-Diamino-6-(5-phospho-D-ribosylamino)pyrimidin-4(3H)-one. GTP + 4 H2O <=> Formate + 2,5-Diamino-6-(5-phospho-D-ribosylamino)pyrimidin-4(3H)-one + 2 Orthophosphate (R00425, EC 3.5.4.25). Catalysed by 3,4-dihydroxy 2-butanone 4-phosphate synthase / GTP cyclohydrolase II: GTCCBUS3UF5_25820.
2. 2,5-Diamino-6-(5-phospho-D-ribosylamino)pyrimidin-4(3H)-one <=> 5-Amino-6-(5'-phosphoribosylamino)uracil. Reaction R03459.
3. 5-Amino-6-(5'-phosphoribosylamino)uracil <=> 5-Amino-6-(5'-phospho-D-ribitylamino)uracil. Reaction R03458.
4. 5-Amino-6-(5'-phospho-D-ribitylamino)uracil <=> 5-Amino-6-(1-D-ribitylamino)uracil. 5-Amino-6-(5'-phospho-D-ribitylamino)uracil + H2O <=> 5-Amino-6-(1-D-ribitylamino)uracil + Orthophosphate (R07280, EC 3.1.3.104). Catalysed by 5-amino-6-(5-phospho-D-ribitylamino)uracil phosphatase: GTCCBUS3UF5_8400.
5. New starting compound: D-Ribulose 5-phosphate <=> L-3,4-Dihydroxybutan-2-one 4-phosphate. D-Ribulose 5-phosphate <=> L-3,4-Dihydroxybutan-2-one 4-phosphate + Formate (R07281, EC 4.1.99.12). Catalysed by 3,4-dihydroxy 2-butanone 4-phosphate synthase / GTP cyclohydrolase II: GTCCBUS3UF5_25820.
6. 5-Amino-6-(1-D-ribitylamino)uracil + L-3,4-Dihydroxybutan-2-one 4-phosphate <=> 6,7-Dimethyl-8-(D-ribityl)lumazine. Reaction R04457.
7. 6,7-Dimethyl-8-(D-ribityl)lumazine <=> Riboflavin. Reaction R00066.
8. Riboflavin <=> FMN. ATP + Riboflavin <=> ADP + FMN (R00549, EC 2.7.1.26). Catalysed by riboflavin kinase / FMN adenylyltransferase: GTCCBUS3UF5_14590.
9. FMN <=> FAD. ATP + FMN <=> Diphosphate + FAD (R00161, EC 2.7.7.2). Catalysed by riboflavin kinase / FMN adenylyltransferase: GTCCBUS3UF5_14590.

Histidine biosynthesis, PRPP => histidine (module M00026, complete in this genome):
1. 5-Phospho-alpha-D-ribose 1-diphosphate <=> 1-(5-Phospho-D-ribosyl)-ATP. 1-(5-Phospho-D-ribosyl)-ATP + Diphosphate <=> ATP + 5-Phospho-alpha-D-ribose 1-diphosphate (R01071, EC 2.4.2.17). Catalysed by ATP phosphoribosyltransferase: GTCCBUS3UF5_34480.
2. 1-(5-Phospho-D-ribosyl)-ATP <=> Phosphoribosyl-AMP. 1-(5-Phospho-D-ribosyl)-ATP + H2O <=> Phosphoribosyl-AMP + Diphosphate (R04035, EC 3.6.1.31). Catalysed by phosphoribosyl-AMP cyclohydrolase / phosphoribosyl-ATP pyrophosphohydrolase: GTCCBUS3UF5_34410.
